Hyphomicrobium-nitrativorans (paromita98/RECONSTRUCTION-OF-GENOME-SCALE-METABOLIC-MODEL): assimilatory sulfate reduction II
Organism: Hyphomicrobium nitrativorans
4 reactions and 3 genes.

reaction | equation | compartment | EC | gene rule | PMID
rxn00379_c0: ATP:sulfate adenylyltransferase | ATP + Sulfate ⇌ PPi + APS | cytosol | 2.7.7.4 | NC_022997_1_2727905_2728804 and NC_022997_1_2728936_2730165 | -
rxn03983_c0: AMP,sulfite:glutathione-disulfide oxidoreductase (adenosine-5'-phosphosulfate-forming) | 2 GSH + APS → H+ + Oxidized glutathione + AMP + Sulfite | cytosol | 1.8.4.9 | NC_022997_1_2727273_2727899 | -
rxn05902_c0: sulphite reductase | 6 H+ + Sulfite + 6 Reducedferredoxin → 3 H2O + H2S + 6 Oxidizedferredoxin | cytosol | 1.8.7.1 | - | -
rxn03373_c0: ATP:selenate adenylyltransferase | ATP + Selenate → H+ + PPi + Adenylylselenate | cytosol | 2.7.7.4 | NC_022997_1_2727905_2728804 and NC_022997_1_2728936_2730165 | -

Genes: NC_022997_1_2727905_2728804, NC_022997_1_2728936_2730165, NC_022997_1_2727273_2727899